46228.9 (emmamglass/ProbioticsAndWomensHealth): One carbon pool by folate
Organism: [Ruminococcus] lactaris
14 reactions and 13 genes.
The model file names no subsystems; reactions are grouped by the subsystem or pathway that their identifiers have in BiGG, VMH, KEGG or MetaCyc, so a group may be only a fragment of its pathway.
Gene identifiers with a prefix, such as rum:CK1_06990, appear to be sequence matches in KEGG and can belong to other species.

- 5-Formyltetrahydrofolate + ATP => 5-10-Methenyltetrahydrofolate + ADP + Phosphate in the cytosol. 5-Formyltetrahydrofolate Cyclo-Ligase (EC 6.3.3.2), encoded by rum:CK1_06990 or lacy:A4V08_20845.
- N-Formyl-GAR + 2 H+ + Tetrahydrofolate <=> H2O + 5-10-Methenyltetrahydrofolate + GAR in the cytosol. N2-Formyl-N1-(5-phospho-D-ribosyl)glycinamide formyltransferase (EC 2.1.2.2), encoded by rto:RTO_05820.
- H+ + 10-Formyltetrahydrofolate <=> H2O + 5-10-Methenyltetrahydrofolate in the cytosol. Methenyltetrahydrofolate Cyclohydrolase (EC 3.5.4.9), encoded by rto:RTO_21810.
- NADPH + 5-10-Methenyltetrahydrofolate <=> NADP + 5-10-Methylenetetrahydrofolate in the cytosol. Methylenetetrahydrofolate Dehydrogenase (Nadp+) (EC 1.5.1.5), encoded by rto:RTO_21810.
- 5-10-Methylenetetrahydrofolate + NADH + H+ <=> NAD + 5-Methyltetrahydrofolate in the cytosol. 5-Methyltetrahydrofolate:Nad+ Oxidoreductase (EC 1.5.1.20), encoded by rto:RTO_19830 or bbar:RHAL1_02630.
- NADPH + H+ + 5-10-Methylenetetrahydrofolate <=> NADP + 5-Methyltetrahydrofolate in the cytosol. 5,10-methylenetetrahydrofolate reductase (FADH)-(NADP) (EC 1.5.1.20), encoded by rto:RTO_19830 or bbar:RHAL1_02630.
- 10-Formyltetrahydrofolate + L-Methionyl-tRNA <=> Tetrahydrofolate + N-Formylmethionyl-tRNA + H+ in the cytosol. 10-Formyltetrahydrofolate:L-methionyl-tRNA N-formyltransferase (EC 2.1.2.9), encoded by eat:EAT1b_2867 or rto:RTO_10700 or tmr:Tmar_0918 or srb:P148_SR1C001G0826.
- Folate + 2 NADPH + 2 H+ <=> 2 NADP + Tetrahydrofolate in the cytosol. 5,6,7,8-Tetrahydrofolate:Nadp+ Oxidoreductase (EC 1.5.1.3), encoded by rto:RTO_24020 or aarg:Aargi30884_28250.
- NADP + Tetrahydrofolate <=> NADPH + H+ + Dihydrofolate in the cytosol. 5,6,7,8-tetrahydrofolate:NADP+ oxidoreductase (EC 1.5.1.3), encoded by rto:RTO_24020 or aarg:Aargi30884_28250.
- Dihydrofolate + NAD <=> NADH + H+ + Folate in the cytosol. Dihydrofolate:NAD+ oxidoreductase (EC 1.5.1.3), encoded by rto:RTO_24020 or aarg:Aargi30884_28250.
- 2 NAD + Tetrahydrofolate <=> 2 NADH + 2 H+ + Folate in the cytosol. 5,6,7,8-Tetrahydrofolate:NAD+ oxidoreductase (EC 1.5.1.3), encoded by rto:RTO_24020 or aarg:Aargi30884_28250.
- NADP + Dihydrofolate <=> NADPH + H+ + Folate in the cytosol. Dihydrofolate:NADP+ oxidoreductase (EC 1.5.1.3), encoded by rto:RTO_24020 or aarg:Aargi30884_28250.
- NADH + H+ + Dihydrofolate <=> NAD + Tetrahydrofolate in the cytosol. 5,6,7,8-Tetrahydrofolate:NAD+ oxidoreductase (EC 1.5.1.3), encoded by rto:RTO_24020 or aarg:Aargi30884_28250.
- ATP + Formate + Tetrahydrofolate <=> ADP + Phosphate + 10-Formyltetrahydrofolate in the cytosol. Formate--Tetrahydrofolate Ligase (EC 6.3.4.3), encoded by rto:RTO_21820.